Cardiolipin Biosynthesis CL(13:0/i-16:0/i-16:0/21:0) (SMP0625443)

Organism: Rattus norvegicus
Category: Metabolite Pathway / Metabolic
Propagated by homology from SMP0198151

Summary:
Cardiolipin (CL) is an important component of the inner mitochondrial membrane where it constitutes about 20% of the total lipid composition. It is essential for the optimal function of numerous enzymes that are involved in mitochondrial energy metabolism (Wikipedia). Cardiolipin biosynthesis occurs mainly in the mitochondria, but there also exists an alternative synthesis route for CDP-diacylglycerol that takes place in the endoplasmic reticulum. This second route may supplement this pathway. All membrane-localized enzymes are coloured dark green in the image. First, dihydroxyacetone phosphate (or glycerone phosphate) from glycolysis is used by the cytosolic enzyme glycerol-3-phosphate dehydrogenase [NAD(+)] to synthesize sn-glycerol 3-phosphate. Second, the mitochondrial outer membrane enzyme glycerol-3-phosphate acyltransferase esterifies an acyl-group to the sn-1 position of sn-glycerol 3-phosphate to form 1-acyl-sn-glycerol 3-phosphate (lysophosphatidic acid or LPA). Third, the enzyme 1-acyl-sn-glycerol-3-phosphate acyltransferase converts LPA into phosphatidic acid (PA or 1,2-diacyl-sn-glycerol 3-phosphate) by esterifying an acyl-group to the sn-2 position of the glycerol backbone. PA is then transferred to the inner mitochondrial membrane to continue cardiolipin synthesis. Fourth, magnesium-dependent phosphatidate cytidylyltransferase catalyzes the conversion of PA into CDP-diacylglycerol. Fifth, CDP-diacylglycerol--glycerol-3-phosphate 3-phosphatidyltransferase synthesizes phosphatidylglycerophosphate (PGP). Sixth, phosphatidylglycerophosphatase and protein-tyrosine phosphatase dephosphorylates PGP to form phosphatidylglycerol (PG). Last, cardiolipin synthase catalyzes the synthesis of cardiolipin by transferring a phosphatidyl group from a second CDP-diacylglycerol to PG. It requires a divalent metal cation cofactor.

References:
PMID 15057822, PMID 22673903, PMID 15489334, PMID 15632090